One subsystem of Scybalousia_sp900543675_corn_gapFilled_adapted (ParkinsonLab/Chicken_microbiome), a genome-scale metabolic model of an organism or community that the file does not name: 6 reactions.
The model file names no subsystems; reactions are grouped by the subsystem or pathway that their identifiers have in BiGG, VMH, KEGG or MetaCyc, so a group may be only a fragment of its pathway.

1. Dodecanoyl-[acyl-carrier-protein] hydrolase, EC 3.1.2.21
   H2O + Dodecanoyl-ACP => H+ + ACP + ddca  (cytosol)

2. fatty-acyl-ACP hydrolase, EC 3.1.2.14
   H2O + Decanoyl-ACP => H+ + ACP + Decanoate  (cytosol)

3. fatty-acyl-ACP hydrolase, EC 3.1.2.14
   H2O + Myristoyl-ACP => H+ + ACP + Myristic acid  (cytosol)

4. fatty-acyl-ACP hydrolase, EC 3.1.2.14
   H2O + Octanoyl-ACP => H+ + ACP + octanoate  (cytosol)

5. fatty-acyl-ACP hydrolase, EC 3.1.2.14
   H2O + Octadecanoyl-ACP => H+ + ACP + ocdca  (cytosol)

6. RXN-9548, EC 3.1.2.14
   H2O + Stearoyl-[acyl-carrier protein] => H+ + ACP + ocdca  (cytosol)

Subsystem: palmitoleate biosynthesis II (plants and bacteria)